Pathway: Exopolysaccharide biosynthesis - Bacillus subtilis subsp. subtilis BAB-1
KEGG pathway bsy00543
Organism: Bacillus subtilis subsp. subtilis BAB-1 (Prokaryotes > Bacteria > Bacilli > Bacillus)
Derived from the reference map by orthology, which does not show that the pathway is active here.
Class: Metabolism > Glycan biosynthesis and metabolism

Genes
  I653_17300: UDP-N-acetylglucosamine:undecaprenyl-P N-acetylglucosaminyl-1-P transferase [K02851; EC 2.7.8.33, 2.7.8.35]
  I653_00470: serine O-acetyltransferase [K00640; EC 2.3.1.30]
